Cardiolipin Biosynthesis CL(20:4(5Z,8Z,11Z,14Z)/16:1(9Z)/20:4(5Z,8Z,11Z,14Z)/20:4(5Z,8Z,11Z,14Z)) (SMP0029601, PW030478)

Organism: Homo sapiens
Category: Metabolic

Reactions and transport:
1. NADH + Dihydroxyacetone phosphate + Hydrogen Ion => NAD + Glycerol 3-phosphate; catalysed by Glycerol-3-phosphate dehydrogenase [NAD(+)], cytoplasmic (GPD1)
2. Arachidonyl-CoA + Glycerol 3-phosphate => Coenzyme A + LPA(20:4(5Z,8Z,11Z,14Z)/0:0); catalysed by Glycerol-3-phosphate acyltransferase 1, mitochondrial (GPAM)
3. LPA(20:4(5Z,8Z,11Z,14Z)/0:0) + Palmitoleyl-CoA => Coenzyme A + PA(20:4(5Z,8Z,11Z,14Z)/16:1(9Z)); catalysed by 1-acyl-sn-glycerol-3-phosphate acyltransferase epsilon (AGPAT5)
4. Cytidine triphosphate + PA(20:4(5Z,8Z,11Z,14Z)/16:1(9Z)) => Pyrophosphate + CDP-DG(20:4(5Z,8Z,11Z,14Z)/16:1(9Z)); catalysed by Phosphatidate cytidylyltransferase 2 (CDS2); EC 2.7.7.41
5. Glycerol 3-phosphate + CDP-DG(20:4(5Z,8Z,11Z,14Z)/16:1(9Z)) => Cytidine monophosphate + PGP(20:4(5Z,8Z,11Z,14Z)/16:1(9Z)); catalysed by CDP-diacylglycerol--glycerol-3-phosphate 3-phosphatidyltransferase, mitochondrial (PGS1); EC 2.7.8.5
6. Water + PGP(20:4(5Z,8Z,11Z,14Z)/16:1(9Z)) => PG(20:4(5Z,8Z,11Z,14Z)/16:1(9Z)) + Phosphate; catalysed by Phosphatidylglycerophosphatase and protein-tyrosine phosphatase 1 (PTPMT1)
7. PG(20:4(5Z,8Z,11Z,14Z)/16:1(9Z)) + CDP-DG(20:4(5Z,8Z,11Z,14Z)/20:4(5Z,8Z,11Z,14Z)) => Cytidine monophosphate + CL(20:4(5Z,8Z,11Z,14Z)/16:1(9Z)/20:4(5Z,8Z,11Z,14Z)/20:4(5Z,8Z,11Z,14Z)); catalysed by Cardiolipin synthase (CRLS1)

Linked pathways:
Glycolysis via Dihydroxyacetone phosphate

Proteins:
Phosphatidate cytidylyltransferase 2 (CDS2, O95674); Cardiolipin synthase (CRLS1, Q9UJA2); CDP-diacylglycerol--glycerol-3-phosphate 3-phosphatidyltransferase, mitochondrial (PGS1, Q32NB8); Glycerol-3-phosphate acyltransferase 1, mitochondrial (GPAM, Q9HCL2); Glycerol-3-phosphate dehydrogenase [NAD(+)], cytoplasmic (GPD1, P21695); Phosphatidylglycerophosphatase and protein-tyrosine phosphatase 1 (PTPMT1, Q8WUK0); 1-acyl-sn-glycerol-3-phosphate acyltransferase epsilon (AGPAT5, Q9NUQ2)

Metabolites:
Arachidonyl-CoA; CDP-DG(20:4(5Z,8Z,11Z,14Z)/16:1(9Z)); CDP-DG(20:4(5Z,8Z,11Z,14Z)/20:4(5Z,8Z,11Z,14Z)); CL(20:4(5Z,8Z,11Z,14Z)/16:1(9Z)/20:4(5Z,8Z,11Z,14Z)/20:4(5Z,8Z,11Z,14Z)); Coenzyme A; Cytidine monophosphate; Cytidine triphosphate; Dihydroxyacetone phosphate; Glycerol 3-phosphate; Hydrogen Ion; LPA(20:4(5Z,8Z,11Z,14Z)/0:0); NAD; NADH; PA(20:4(5Z,8Z,11Z,14Z)/16:1(9Z)); PG(20:4(5Z,8Z,11Z,14Z)/16:1(9Z)); PGP(20:4(5Z,8Z,11Z,14Z)/16:1(9Z)); Palmitoleyl-CoA; Phosphate; Pyrophosphate; Water

Description:
Cardiolipin (CL) is an important component of the inner mitochondrial membrane where it constitutes about 20% of the total lipid composition. It is essential for the optimal function of numerous enzymes that are involved in mitochondrial energy metabolism. (Wikipedia) Cardiolipin biosynthesis occurs mainly in the mitochondria, but there also exists an alternative synthesis route for CDP-diacylglycerol that takes place in the endoplasmic reticulum. This second route may supplement this pathway. All membrane-localized enzymes are coloured dark green in the image. First, dihydroxyacetone phosphate (or glycerone phosphate) from glycolysis is used by the cytosolic enzyme glycerol-3-phosphate dehydrogenase [NAD(+)] to synthesize sn-glycerol 3-phosphate. Second, the mitochondrial outer membrane enzyme glycerol-3-phosphate acyltransferase esterifies an acyl-group to the sn-1 position of sn-glycerol 3-phosphate to form 1-acyl-sn-glycerol 3-phosphate (lysophosphatidic acid or LPA). Third, the enzyme 1-acyl-sn-glycerol-3-phosphate acyltransferase converts LPA into phosphatidic acid (PA or 1,2-diacyl-sn-glycerol 3-phosphate) by esterifying an acyl-group to the sn-2 position of the glycerol backbone. PA is then transferred to the inner mitochondrial membrane to continue cardiolipin synthesis. Fourth, magnesium-dependent phosphatidate cytidylyltransferase catalyzes the conversion of PA into CDP-diacylglycerol. Fifth, CDP-diacylglycerol--glycerol-3-phosphate 3-phosphatidyltransferase synthesizes phosphatidylglycerophosphate (PGP). Sixth, phosphatidylglycerophosphatase and protein-tyrosine phosphatase dephosphorylates PGP to form phosphatidylglycerol (PG). Last, cardiolipin synthase catalyzes the synthesis of cardiolipin by transferring a phosphatidyl group from a second CDP-diacylglycerol to PG. It requires a divalent metal cation cofactor.

References:
PMID 16678169, PMID 21173190, PMID 22409430, PMID 18238778, PMID 16460752, PMID 24549054, PMID 7772607, PMID 14702039, PMID 17974005